metaCycRxns (SysBioChalmers/RAVEN): capsidiol biosynthesis
Organism: an organism or community that the file does not name
5 reactions.

reaction | equation | compartment | EC | gene rule | PMID
RXN-4781: (2E,6E)-farnesyl-diphosphate diphosphate-lyase [(+)-5-epiaristolochene-forming] | Farnesyldiphosphate → (+)-5-epi-aristolochene + PPi | several | 4.2.3.61 | - | -
RXN-4802: 5-epi-aristolochene 3-hydroxylase | (+)-5-epi-aristolochene + O2 + Red-NADPH-Hemoprotein-Reductases → 1-deoxy-capsidiol + Flavin + H2O | several | - | - | 11556809, 15522862
RXN-4804: 1-deoxycapsidiol 1-hydroxylase | 1-deoxy-capsidiol + O2 + Red-NADPH-Hemoprotein-Reductases → Capsidiol + Flavin + H2O | several | - | - | 11556809, 15522862
RXN-4801: 5-epiaristolochene 1-hydroxylase | (+)-5-epi-aristolochene + O2 + Red-NADPH-Hemoprotein-Reductases → 1beta-hydroxy-5-epiaristolochene + Flavin + H2O | several | - | - | 11556809
RXN-4803: 3-deoxycapsidiol 3-hydroxylase | 1beta-hydroxy-5-epiaristolochene + O2 + Red-NADPH-Hemoprotein-Reductases → Capsidiol + Flavin + H2O | several | - | - | 11556809, 15522862